One subsystem of Path2Models BMID000000142452, a genome-scale metabolic model of Paenibacillus mucilaginosus K02: 21 reactions and 29 genes.
The model assigns no subsystems; reactions are grouped by the KEGG pathway of their KEGG reaction, so a group may be only a fragment of its pathway. Arrows are two-way because the pipeline did not curate directions.

1. isocitrate hydro-lyase (cis-aconitate-forming), EC 4.2.1.3
   H2O + cis-aconitate(3-) <=> isocitrate(3-)  (intracellular)
   Genes: B2K_02500

2. citrate hydro-lyase (cis-aconitate-forming), EC 4.2.1.3, 4.2.1.4
   H2O + cis-aconitate(3-) <=> citrate  (intracellular)
   Genes: B2K_02500

3. acetyl-CoA:oxaloacetate C-acetyltransferase (thioester-hydrolysing), EC 2.3.3.1, 2.3.3.3, 4.1.3.7
   H2O + acetyl-CoA(4-) + oxaloacetate <=> H(+) + CoA + citrate  (intracellular)
   Genes: B2K_08145 or B2K_18730

4. L-Glutamate:ammonia ligase (ADP-forming), EC 6.3.1.2
   H(+) + L-glutamine zwitterion + ADP + phosphate <=> NH4(+) + ATP + L-glutamate  (intracellular)
   Genes: B2K_15950 or B2K_32205 or B2K_31380

5. L-glutamate:ferredoxin oxidoreductase (transaminating), EC 1.4.7.1
   2 H(+) + 2 reduced ferredoxin + 2-oxoglutarate + L-glutamine zwitterion <=> 2 oxidized ferredoxin + 2 L-glutamate  (intracellular)
   Genes: B2K_34950

6. glycine synthase, EC 1.4.4.2, 1.8.1.4, 2.1.2.10
   glycine + (6S)-5,6,7,8-tetrahydrofolate + NAD(+) <=> NADH(2-) + CO(2) + NH4(+) + (6R)-5,10-methylenetetrahydrofolate  (intracellular)
   Genes: B2K_03365 or B2K_35080 or B2K_35085

7. 5,10-Methylenetetrahydrofolate:glycine hydroxymethyltransferase, EC 2.1.2.1
   (6R)-5,10-methylenetetrahydrofolate + H2O + glycine <=> L-serine + (6S)-5,6,7,8-tetrahydrofolate  (intracellular)
   Genes: B2K_00190 or B2K_35085

8. L-Serine:glyoxylate aminotransferase, EC 2.6.1.45
   L-serine + glyoxylate <=> glycine + 3-hydroxypyruvate  (intracellular)
   Genes: B2K_00190

9. hydroxypyruvate aldose-ketose-isomerase, EC 5.3.1.22
   3-hydroxypyruvate <=> 2-hydroxy-3-oxopropanoate  (intracellular)
   Genes: B2K_13080 or B2K_31620

10. 10-Formyltetrahydrofolate amidohydrolase, EC 3.5.1.10
   H2O + 10-formyltetrahydrofolate(2-) <=> H(+) + formate + (6S)-5,6,7,8-tetrahydrofolate  (intracellular)
   Genes: B2K_02970

11. N-Formyl-L-kynurenine amidohydrolase, EC 3.5.1.9
   H(+) + L-kynurenine zwitterion + formate <=> N-formyl-L-kynurenine zwitterion + H2O  (intracellular)
   Genes: B2K_04875

12. (S)-malate:NAD+ oxidoreductase, EC 1.1.1.299, 1.1.1.37, 1.1.1.38
   H(+) + NADH(2-) + oxaloacetate <=> NAD(+) + (S)-malate  (intracellular)
   Genes: B2K_08155

13. Glycolate:NAD+ oxidoreductase, EC 1.1.1.26, 1.1.1.29, 1.1.1.79
   H(+) + NADH(2-) + glyoxylate <=> glycolate + NAD(+)  (intracellular)
   Genes: B2K_20565

14. Glycolate:oxygen 2-oxidoreductase, EC 1.1.3.-, 1.1.3.15
   hydrogen peroxide + glyoxylate <=> glycolate + dioxygen  (intracellular)
   Genes: B2K_20565

15. 2-Phosphoglycolate phosphohydrolase, EC 3.1.3.18
   H2O + 2-phosphonatoglycolate(3-) <=> glycolate + phosphate  (intracellular)
   Genes: B2K_00800 or B2K_14705 or B2K_36540

16. glycolate:NADP+ oxidoreductase, EC 1.1.1.26, 1.1.1.79
   H(+) + NADPH + glyoxylate <=> glycolate + NADP(+)  (intracellular)
   Genes: B2K_20565

17. glycolate:acceptor 2-oxidoreductase, EC 1.1.99.14
   AH2 + glyoxylate <=> glycolate + an oxidized electron acceptor  (intracellular)
   Genes: B2K_20565

18. D-Ribulose 1,5-bisphosphate oxygenase, EC 4.1.1.-, 4.1.1.39
   2 H(+) + 3-phospho-D-glycerate + 2-phosphonatoglycolate(3-) <=> D-ribulose 1,5-bisphosphate(4-) + dioxygen  (intracellular)
   Genes: B2K_21690 or B2K_29035

19. hydrogen-peroxide:hydrogen-peroxide oxidoreductase, EC 1.11.1.21, 1.11.1.6
   2 H2O + dioxygen <=> 2 hydrogen peroxide  (intracellular)
   Genes: B2K_31085 or B2K_34270 or B2K_37345

20. ATP:(R)-glycerate 3-phosphotransferase, EC 2.7.1.31
   H(+) + 3-phospho-D-glycerate + ADP <=> D-glycerate + ATP  (intracellular)
   Genes: B2K_22275

21. 4-hydroxy-2-oxoglutarate glyoxylate-lyase (pyruvate-forming), EC 4.1.1.3, 4.1.2.14, 4.1.3.16
   pyruvate + glyoxylate <=> 4-hydroxy-2-oxoglutarate(2-)  (intracellular)
   Genes: B2K_02570 or B2K_09340 or B2K_21700

Genes: B2K_02500, B2K_08145, B2K_18730, B2K_08155, B2K_15950, B2K_32205, B2K_31380, B2K_22275, B2K_00190, B2K_35085, B2K_04875, B2K_13080, B2K_31620, B2K_02570, B2K_09340, B2K_21700, B2K_02970, B2K_20565, B2K_21690, B2K_29035, B2K_00800, B2K_14705, B2K_36540, B2K_03365, B2K_35080, B2K_31085, B2K_34270, B2K_37345, B2K_34950

Subsystem: Glyoxylate and dicarboxylate metabolism